Pathway: Phenylalanine, tyrosine and tryptophan biosynthesis - Pseudomonas sp. HS6
KEGG pathway pshs00400
Organism: Pseudomonas sp. HS6 (Prokaryotes > Bacteria > other Gammaproteobacteria > Pseudomonas)
Genes are placed on KEGG's reference pathway by orthology. The organism may not use every step.
Class: Metabolism > Amino acid metabolism

Shikimate pathway, phosphoenolpyruvate + erythrose-4P => chorismate (module M00022, complete in this genome)
(1) Phosphoenolpyruvate + D-Erythrose 4-phosphate => 2-Dehydro-3-deoxy-D-arabino-heptonate 7-phosphate. Phosphoenolpyruvate + D-Erythrose 4-phosphate + H2O <=> 2-Dehydro-3-deoxy-D-arabino-heptonate 7-phosphate + Orthophosphate (R01826, EC 2.5.1.54). Catalysed by 3-deoxy-7-phosphoheptulonate synthase: JJN09_04440, JJN09_17905, JJN09_17995.
(2) 2-Dehydro-3-deoxy-D-arabino-heptonate 7-phosphate => 3-Dehydroquinate. 2-Dehydro-3-deoxy-D-arabino-heptonate 7-phosphate <=> 3-Dehydroquinate + Orthophosphate (R03083, EC 4.2.3.4). Catalysed by 3-dehydroquinate synthase: JJN09_05350, aroB (JJN09_16425).
(3) 3-Dehydroquinate <=> 3-Dehydroshikimate. 3-Dehydroquinate <=> 3-Dehydroshikimate + H2O (R03084, EC 4.2.1.10). Catalysed by 3-dehydroquinate dehydratase II: aroQ (JJN09_15355), aroQ (JJN09_22225).
(4) 3-Dehydroshikimate <=> Shikimate. Shikimate + NADP+ <=> 3-Dehydroshikimate + NADPH + H+ (R02413, EC 1.1.1.25). Catalysed by shikimate dehydrogenase: JJN09_09645, aroE (JJN09_26060).
(5) Shikimate => Shikimate 3-phosphate. ATP + Shikimate <=> ADP + Shikimate 3-phosphate (R02412, EC 2.7.1.71). Catalysed by shikimate kinase: aroK (JJN09_16430).
(6) Shikimate 3-phosphate <=> 5-O-(1-Carboxyvinyl)-3-phosphoshikimate. Phosphoenolpyruvate + Shikimate 3-phosphate <=> Orthophosphate + 5-O-(1-Carboxyvinyl)-3-phosphoshikimate (R03460, EC 2.5.1.19). Catalysed by cyclohexadieny/prephenate dehydrogenase / 3-phosphoshikimate 1-carboxyvinyltransferase: JJN09_17615.
(7) 5-O-(1-Carboxyvinyl)-3-phosphoshikimate => Chorismate. 5-O-(1-Carboxyvinyl)-3-phosphoshikimate <=> Chorismate + Orthophosphate (R01714, EC 4.2.3.5). Catalysed by chorismate synthase: aroC (JJN09_28805).

Tryptophan biosynthesis, chorismate => tryptophan (module M00023, complete in this genome)
(1) Chorismate => Anthranilate. Chorismate + Ammonia <=> Anthranilate + Pyruvate + H2O (R00985, EC 4.1.3.27). Catalysed by anthranilate synthase component I: JJN09_20195; anthranilate synthase component II: JJN09_20185. Alternatively: Chorismate + L-Glutamine <=> Anthranilate + Pyruvate + L-Glutamate (R00986, EC 4.1.3.27). Catalysed by anthranilate synthase component I: JJN09_20195; anthranilate synthase component II: JJN09_20185.
(2) Anthranilate <=> N-(5-Phospho-D-ribosyl)anthranilate. N-(5-Phospho-D-ribosyl)anthranilate + Diphosphate <=> Anthranilate + 5-Phospho-alpha-D-ribose 1-diphosphate (R01073, EC 2.4.2.18). Catalysed by anthranilate phosphoribosyltransferase: trpD (JJN09_20180).
(3) N-(5-Phospho-D-ribosyl)anthranilate <=> 1-(2-Carboxyphenylamino)-1-deoxy-D-ribulose 5-phosphate (R03509, EC 5.3.1.24). Catalysed by phosphoribosylanthranilate isomerase: JJN09_23535.
(4) 1-(2-Carboxyphenylamino)-1-deoxy-D-ribulose 5-phosphate <=> Indoleglycerol phosphate. 1-(2-Carboxyphenylamino)-1-deoxy-D-ribulose 5-phosphate <=> Indoleglycerol phosphate + CO2 + H2O (R03508, EC 4.1.1.48). Catalysed by indole-3-glycerol phosphate synthase: trpC (JJN09_20175).
(5) Indoleglycerol phosphate <=> L-Tryptophan. L-Serine + Indoleglycerol phosphate <=> L-Tryptophan + D-Glyceraldehyde 3-phosphate + H2O (R02722, EC 4.2.1.20). Catalysed by tryptophan synthase alpha chain: JJN09_26455; tryptophan synthase beta chain: trpB (JJN09_26450).

Phenylalanine biosynthesis, chorismate => phenylpyruvate => phenylalanine (module M00024, complete in this genome)
(1) Chorismate <=> Prephenate (R01715, EC 5.4.99.5). Catalysed by chorismate mutase: JJN09_08775; chorismate mutase / prephenate dehydratase: pheA (JJN09_17605).
(2) Prephenate => Phenylpyruvate. Prephenate <=> Phenylpyruvate + H2O + CO2 (R01373, EC 4.2.1.51, 4.2.1.91). Catalysed by cyclohexadienyl dehydratase: JJN09_10210; chorismate mutase / prephenate dehydratase: pheA.
(3) Phenylpyruvate <=> L-Phenylalanine. L-Phenylalanine + 2-Oxoglutarate <=> Phenylpyruvate + L-Glutamate (R00694, EC 2.6.1.1, 2.6.1.57, 2.6.1.9). Catalysed by aspartate aminotransferase: JJN09_29175; histidinol-phosphate aminotransferase: JJN09_02970, JJN09_17610; aromatic-amino-acid transaminase: JJN09_23415.

Tyrosine biosynthesis, chorismate => arogenate => tyrosine (module M00040, complete in this genome)
(1) Chorismate <=> Prephenate. Reaction R01715 (JJN09_08775, pheA), as in step 1 of module M00024.
(2) Prephenate => L-Arogenate. Oxaloacetate + L-Arogenate <=> L-Aspartate + Prephenate (R01731, EC 2.6.1.57). Catalysed by aromatic-amino-acid transaminase: JJN09_23415.
(3) L-Arogenate => L-Tyrosine. L-Arogenate + NAD+ <=> L-Tyrosine + CO2 + NADH + H+ (R00732, EC 1.3.1.43). Catalysed by cyclohexadieny/prephenate dehydrogenase / 3-phosphoshikimate 1-carboxyvinyltransferase: JJN09_17615.

Tyrosine biosynthesis, chorismate => HPP => tyrosine (module M00025, partly present)
(1) Chorismate <=> Prephenate. Reaction R01715 (JJN09_08775, pheA), as in step 1 of module M00024.
(2) Prephenate <=> 3-(4-Hydroxyphenyl)pyruvate. Prephenate + NAD+ <=> 3-(4-Hydroxyphenyl)pyruvate + CO2 + NADH + H+ (R01728, EC 1.3.1.12). Catalysed by cyclohexadieny/prephenate dehydrogenase / 3-phosphoshikimate 1-carboxyvinyltransferase: JJN09_17615.
(3) 3-(4-Hydroxyphenyl)pyruvate <=> L-Tyrosine. L-Tyrosine + 2-Oxoglutarate <=> 3-(4-Hydroxyphenyl)pyruvate + L-Glutamate (R00734, EC 2.6.1.1, 2.6.1.57, 2.6.1.9). Catalysed by aspartate aminotransferase: JJN09_29175; histidinol-phosphate aminotransferase: JJN09_02970, JJN09_17610; aromatic-amino-acid transaminase: JJN09_23415.

Further reactions
* L-Arogenate => L-Phenylalanine. L-Arogenate <=> L-Phenylalanine + H2O + CO2 (R00691, EC 4.2.1.51, 4.2.1.91). Catalysed by cyclohexadienyl dehydratase: JJN09_10210; chorismate mutase / prephenate dehydratase: pheA.
* 3-Dehydroshikimate => 3,4-Dihydroxybenzoate. 3-Dehydroshikimate <=> 3,4-Dihydroxybenzoate + H2O (R01627, EC 4.2.1.118). Catalysed by 3-dehydroshikimate dehydratase: JJN09_22240.
* Shikimate <=> 3-Dehydroshikimate. Shikimate + PQQ <=> 3-Dehydroshikimate + PQQH2 (R02415, EC 1.1.5.8). Catalysed by quinate dehydrogenase (quinone): JJN09_05715.
* Shikimate <=> 3-Dehydroshikimate. Shikimate + NAD+ <=> 3-Dehydroshikimate + NADH + H+ (R06847, EC 1.1.1.24). Catalysed by quinate/shikimate dehydrogenase (NAD+): JJN09_22230.
* Indoleglycerol phosphate <=> Indole. Indoleglycerol phosphate <=> Indole + D-Glyceraldehyde 3-phosphate (R02340, EC 4.2.1.20). Catalysed by tryptophan synthase alpha chain: JJN09_26455; tryptophan synthase beta chain: trpB.
* Indole => L-Tryptophan. L-Serine + Indole <=> L-Tryptophan + H2O (R00674, EC 4.2.1.20). Catalysed by tryptophan synthase alpha chain: JJN09_26455; tryptophan synthase beta chain: trpB.
* L-Phenylalanine => L-Tyrosine. Tetrahydrobiopterin + L-Phenylalanine + Oxygen <=> Dihydrobiopterin + L-Tyrosine + H2O (R01795, EC 1.14.16.1). Catalysed by phenylalanine-4-hydroxylase: JJN09_29185.
* Quinate <=> 3-Dehydroquinate. Quinate + NAD+ <=> 3-Dehydroquinate + NADH + H+ (R01872, EC 1.1.1.24). Catalysed by quinate/shikimate dehydrogenase (NAD+): JJN09_22230.
* Quinate <=> 3-Dehydroquinate. Quinate + PQQ <=> PQQH2 + 3-Dehydroquinate (R01873, EC 1.1.5.8). Catalysed by quinate dehydrogenase (quinone): JJN09_05715.

Modules complete in this genome
* Shikimate pathway, phosphoenolpyruvate + erythrose-4P => chorismate (M00022)
* Tryptophan biosynthesis, chorismate => tryptophan (M00023)
* Phenylalanine biosynthesis, chorismate => phenylpyruvate => phenylalanine (M00024)
* Tyrosine biosynthesis, chorismate => arogenate => tyrosine (M00040)
